BiGGr 562_58444: Alternate Carbon Metabolism (part 1 of 2)
Organism: Escherichia coli (genome 562.58444)
233 reactions and 194 genes.
The model file names no subsystems; reactions are grouped by the subsystem or pathway that their identifiers have in BiGG, VMH, KEGG or MetaCyc, so a group may be only a fragment of its pathway.

1. phosphopentomutase (PPM), EC 5.4.2, 5.4.2.2, 5.4.2.7
   alpha-D-ribose 1-phosphate(2-) <-> D-ribofuranose 5-phosphate(2-)  (cytosol)
   Genes: OFLCJFEN_04167

2. ribose 5-phosphate phosphatase (R5PP)
   H2O + D-ribofuranose 5-phosphate(2-) -> phosphate + D-ribofuranose  (cytosol)
   Genes: OFLCJFEN_03342 or OFLCJFEN_01151 or OFLCJFEN_03492 or OFLCJFEN_01532 or OFLCJFEN_00006

3. ribokinase (RBK), EC 2.7.1.15
   ATP(4-) + D-ribofuranose -> ADP(3-) + hydron + D-ribofuranose 5-phosphate(2-)  (cytosol)
   Genes: OFLCJFEN_05035

4. Propionate kinase (PPAKr), EC 2.7.2.15
   ADP(3-) + propanoyl phosphate(2-) <-> ATP(4-) + propionate  (cytosol)
   Genes: OFLCJFEN_00596

5. xylulokinase (XYLK), EC 2.7.1.17
   ATP(4-) + D-xylulose -> ADP(3-) + hydron + D-xylulose 5-phosphate(2-)  (cytosol)
   Genes: OFLCJFEN_04085 or OFLCJFEN_00147

6. galactokinase (GALKr), EC 2.7.1.6
   ATP(4-) + alpha-D-galactose <-> ADP(3-) + alpha-D-galactose 1-phosphate(2-) + hydron  (cytosol)
   Genes: OFLCJFEN_03406

7. UDPglucose--hexose-1-phosphate uridylyltransferase (UGLT), EC 2.7.7.12
   alpha-D-galactose 1-phosphate(2-) + UDP-alpha-D-glucose(2-) <-> D-glucopyranose 1-phosphate(2-) + UDP-alpha-D-galactose(2-)  (cytosol)
   Genes: OFLCJFEN_03405

8. phosphoglucomutase (PGMT), EC 5.4.2.2, 5.4.2.5, 5.4.2.8
   D-glucopyranose 1-phosphate(2-) <-> D-glucopyranose 6-phosphate(2-)  (cytosol)
   Genes: OFLCJFEN_01151 or OFLCJFEN_03470 or OFLCJFEN_02624

9. alpha,alpha-trehalose-phosphate synthase (UDP-forming) (TRE6PS), EC 2.4.1.15
   D-glucopyranose 6-phosphate(2-) + UDP-alpha-D-glucose(2-) -> hydron + alpha,alpha-trehalose 6-phosphate(2-) + UDP(3-)  (cytosol)
   Genes: OFLCJFEN_02101

10. lacaldehyde reductase (S-propane-1,2-diol forming) (LCARS), EC 1.1.1.77
   hydron + (S)-lactaldehyde + NADH(2-) <-> (S)-propane-1,2-diol + NAD(1-)  (cytosol)
   Genes: OFLCJFEN_01043

11. aldehyde dehydrogenase (butanal, NAD) (ALDD4)
   butanal + H2O + NAD(1-) -> butyrate + 2 hydron + NADH(2-)  (cytosol)

12. Acetyl-CoA:butyrate-CoA transferase (BUTCT), EC 2.8.3.8
   acetyl-CoA(4-) + butyrate -> acetate + butyryl-CoA(4-)  (cytosol)
   Genes: OFLCJFEN_01600 and OFLCJFEN_01601

13. alcohol dehydrogenase (glycerol) (ALCD19), EC 1.1.1.21, 1.1.1.72
   D-glyceraldehyde + hydron + NADH(2-) <-> glycerol + NAD(1-)  (cytosol)
   Genes: OFLCJFEN_02530 or OFLCJFEN_02765

14. glycerol kinase (GLYK), EC 2.7.1.30
   ATP(4-) + glycerol -> ADP(3-) + sn-glycerol 3-phosphate(2-) + hydron  (cytosol)
   Genes: OFLCJFEN_04846

15. glycerol-3-phosphatase (G3PT), EC 3.1.3.2, 3.1.3.21
   sn-glycerol 3-phosphate(2-) + H2O -> glycerol + phosphate  (cytosol)
   Genes: OFLCJFEN_03342 or OFLCJFEN_03492

16. Glycerol dehydrogenase (GLYCDx), EC 1.1.1.6
   glycerol + NAD(1-) -> dihydroxyacetone + hydron + NADH(2-)  (cytosol)
   Genes: OFLCJFEN_04825

17. Dihydroxyacetone phosphotransferase (DHAPT), EC 2.7.1.121
   dihydroxyacetone + phosphonatoenolpyruvate -> glycerone phosphate(2-) + pyruvate  (cytosol)
   Genes: OFLCJFEN_02842 and OFLCJFEN_02844 and OFLCJFEN_01418 and OFLCJFEN_01419 and OFLCJFEN_02843

18. Rhamnulose-1-phosphate aldolase (RMPA), EC 4.1.2.19
   L-rhamnulose 1-phosphate(2-) <-> glycerone phosphate(2-) + (S)-lactaldehyde  (cytosol)
   Genes: OFLCJFEN_04869

19. Tagatose-bisphosphate aldolase (TGBPA), EC 4.1.2.40
   D-tagatofuranose 1,6-bisphosphate(4-) <-> glycerone phosphate(2-) + glyceraldehyde 3-phosphate(2-)  (cytosol)
   Genes: (OFLCJFEN_00584 and OFLCJFEN_00577) or (OFLCJFEN_01748 and OFLCJFEN_01747)

20. glycerol-3-phosphate dehydrogenase (NADP) (G3PD2), EC 1.1.1.94
   sn-glycerol 3-phosphate(2-) + NADP(3-) <-> glycerone phosphate(2-) + hydron + NADPH(4-)  (cytosol)
   Genes: OFLCJFEN_00101

21. L-fuculose 1-phosphate aldolase (FCLPA), EC 4.1.2.17
   L-fuculose 1-phosphate(2-) <-> glycerone phosphate(2-) + (S)-lactaldehyde  (cytosol)
   Genes: OFLCJFEN_01103 or OFLCJFEN_01042

22. alkaline phosphatase (ALKP), EC 3.1.3, 3.1.3.1, 3.1.3.2
   glycerone phosphate(2-) + H2O -> dihydroxyacetone + phosphate  (cytosol)
   Genes: OFLCJFEN_01151

23. lactaldehyde dehydrogenase (LCADi), EC 1.2.1.22
   H2O + (S)-lactaldehyde + NAD(1-) -> 2 hydron + (S)-lactate + NADH(2-)  (cytosol)
   Genes: OFLCJFEN_02579

24. sorbitol-6-phosphate dehydrogenase (SBTPD), EC 1.1.1.140
   NAD(1-) + D-glucitol 6-phosphate(2-) <-> beta-D-fructofuranose 6-phosphate(2-) + hydron + NADH(2-)  (cytosol)
   Genes: OFLCJFEN_01135

25. mannose-6-phosphate isomerase (MAN6PI), EC 5.3.1.8
   alpha-D-mannose 6-phosphate(2-) <-> beta-D-fructofuranose 6-phosphate(2-)  (cytosol)
   Genes: OFLCJFEN_02449

26. mannitol-1-phosphate 5-dehydrogenase (M1PD), EC 1.1.1.17
   D-mannitol 1-phosphate(2-) + NAD(1-) <-> beta-D-fructofuranose 6-phosphate(2-) + hydron + NADH(2-)  (cytosol)
   Genes: OFLCJFEN_00114

27. D-fructose 6-phosphate phosphatase (F6PP)
   beta-D-fructofuranose 6-phosphate(2-) + H2O -> beta-D-fructofuranose + phosphate  (cytosol)
   Genes: OFLCJFEN_03342 or OFLCJFEN_00006 or OFLCJFEN_01151 or OFLCJFEN_01532 or OFLCJFEN_04963

28. xylose isomerase (XYLI2), EC 5.3.1.5
   D-glucopyranose <-> beta-D-fructofuranose  (cytosol)
   Genes: OFLCJFEN_00146

29. hexokinase (D-fructose:ATP) (HEX7), EC 2.7.1.1, 2.7.1.4
   ATP(4-) + beta-D-fructofuranose -> ADP(3-) + beta-D-fructofuranose 6-phosphate(2-) + hydron  (cytosol)
   Genes: OFLCJFEN_03746

30. Allulose 6-phosphate epimerase (ALLULPE), EC 5.1.3, 5.1.3.-
   D-psicose 6-phosphate(2-) <-> beta-D-fructofuranose 6-phosphate(2-)  (cytosol)
   Genes: OFLCJFEN_04653

31. Galactitol-1-phosphate dehydrogenase (GLTPD), EC 1.1.1.251, 1.1.1.
   galactitol 1-phosphate(2-) + NAD(1-) <-> hydron + NADH(2-) + D-tagatopyranose 1-phosphate(2-)  (cytosol)
   Genes: OFLCJFEN_01753

32. Mannonate oxidoreductase (MANAO), EC 1.1.1.57
   D-mannonate + NAD(1-) <-> D-fructofuranuronate + hydron + NADH(2-)  (cytosol)
   Genes: OFLCJFEN_00709 and OFLCJFEN_02485

33. glucuronate isomerase (D-glucuronate) (GUI1), EC 5.3.1.12
   D-glucopyranuronate <-> D-fructofuranuronate  (cytosol)
   Genes: OFLCJFEN_00621

34. tagaturonate reductase (TAGURr), EC 1.1.1.58
   D-altronate + NAD(1-) <-> hydron + NADH(2-) + D-tagaturonate  (cytosol)
   Genes: OFLCJFEN_02504

35. 2-dehydro-L-gulonate reductase (NADH) (2DGULRx)
   2-dehydro-L-idonate + hydron + NADH(2-) -> L-idonate + NAD(1-)  (cytosol)
   Genes: OFLCJFEN_00160

36. L-idonate 5-dehydrogenase (IDOND), EC 1.1.1.264, 1.1.1.366
   5-dehydro-D-gluconate + hydron + NADH(2-) <-> L-idonate + NAD(1-)  (cytosol)
   Genes: GAP

37. ureidoglycolate dehydrogenase (URDGLYCD), EC 1.1.1.154, 1.1.1.350
   NAD(1-) + (-)-ureidoglycolate -> hydron + NADH(2-) + oxalurate  (cytosol)
   Genes: OFLCJFEN_03624

38. 2,5-diketo-D-gluconate reductase (NADPH) (DKGLCNR2y), EC 1.1.1, 1.1.1.215
   2,5-didehydro-D-gluconate + hydron + NADPH(4-) -> 5-dehydro-D-gluconate + NADP(3-)  (cytosol)
   Genes: OFLCJFEN_00160

39. 5-keto-D-gluconate 5-reductase (5DKGR)
   D-gluconate + NAD(1-) <-> 5-dehydro-D-gluconate + hydron + NADH(2-)  (cytosol)
   Genes: OFLCJFEN_00965

40. L-indonate 5-dehydrogenase (NADP) (IDOND2), EC 1.1.1.264
   5-dehydro-D-gluconate + hydron + NADPH(4-) -> L-idonate + NADP(3-)  (cytosol)
   Genes: GAP

41. aldehyde dehydrogenase (acetaldehyde, NADP) (ALDD2y), EC 1.2.1.-, 1.2.1.4, 1.2.1.5
   acetaldehyde + H2O + NADP(3-) -> acetate + 2 hydron + NADPH(4-)  (cytosol)
   Genes: OFLCJFEN_00123 or OFLCJFEN_00715 or OFLCJFEN_00721 or OFLCJFEN_03645 or OFLCJFEN_04343

42. 2-dehydro-L-gulonate reductase (NADPH) (2DGULRy)
   2-dehydro-L-idonate + hydron + NADPH(4-) -> L-idonate + NADP(3-)  (cytosol)
   Genes: OFLCJFEN_00160

43. aldehyde dehydrogenase (propanal, NADP) (ALDD3y)
   H2O + NADP(3-) + propanal -> 2 hydron + NADPH(4-) + propionate  (cytosol)
   Genes: OFLCJFEN_00123 or OFLCJFEN_04343 or OFLCJFEN_00715

44. Hydroxypyruvate reductase (NADPH) (HPYRRy), EC 1.1.1, 1.1.1.79, 1.1.1.81
   hydron + 3-hydroxypyruvate + NADPH(4-) -> D-glycerate + NADP(3-)  (cytosol)
   Genes: OFLCJFEN_03049 or OFLCJFEN_00160

45. tartronate semialdehyde reductase (HOXPRx), EC 1.1.1, 1.1.1.60
   2-hydroxy-3-oxopropanoate + hydron + NADH(2-) <-> D-glycerate + NAD(1-)  (cytosol)
   Genes: OFLCJFEN_03631 or OFLCJFEN_00591

46. L-galactonate oxidoreductase (GALCTLO), EC 1.1.1.
   L-galactonate + NAD(1-) -> hydron + NADH(2-) + D-tagaturonate  (cytosol)
   Genes: OFLCJFEN_00708 and OFLCJFEN_03450

47. 3-keto-L-gulonate 6-phosphate decarboxylase (KG6PDC), EC 4.1.1.85
   3-dehydro-L-gulonate 6-phosphate + hydron -> CO2 + L-xylulose 5-phosphate(2-)  (cytosol)
   Genes: OFLCJFEN_04414 or OFLCJFEN_00129

48. L-xylulose 5-phosphate 3-epimerase (X5PL3E), EC 5.-.-.-, 5.1.3.22
   L-xylulose 5-phosphate(2-) -> L-ribulose 5-phosphate(2-)  (cytosol)
   Genes: OFLCJFEN_04413 or OFLCJFEN_00128

49. L-ribulose-phosphate 4-epimerase (RBP4E), EC 5.1.3.4
   L-ribulose 5-phosphate(2-) <-> D-xylulose 5-phosphate(2-)  (cytosol)
   Genes: OFLCJFEN_04087 or OFLCJFEN_04412 or OFLCJFEN_00127

50. 2,3 dioxo-L-gulonate reductase (DOGULNR), EC 1.1.1.130
   2,3-diketogulonate + hydron + NADH(2-) -> 3-dehydro-L-gulonate + NAD(1-)  (cytosol)
   Genes: OFLCJFEN_00136

51. 3-keto-L-gulonate kinase (3KGK), EC 2.7.1.53
   3-dehydro-L-gulonate + ATP(4-) -> 3-dehydro-L-gulonate 6-phosphate + ADP(3-) + hydron  (cytosol)
   Genes: OFLCJFEN_00130

52. 2,5-diketo-D-gluconate reductase (DKGLCNR1)
   2,5-didehydro-D-gluconate + hydron + NADPH(4-) -> 2-dehydro-L-idonate + NADP(3-)  (cytosol)
   Genes: OFLCJFEN_00714 or OFLCJFEN_03930

53. 2-Dehydro-L-gulonate reductase to gluconate (NADH) (2DGULRGx)
   2-dehydro-L-idonate + hydron + NADH(2-) -> D-gluconate + NAD(1-)  (cytosol)
   Genes: OFLCJFEN_00160

54. gluconokinase (GNKr), EC 2.7.1.12
   ATP(4-) + D-gluconate -> 6-phosphonatooxy-D-gluconate + ADP(3-) + hydron  (cytosol)
   Genes: OFLCJFEN_00286

55. Phosphogluconate phosphatase (GNP)
   6-phosphonatooxy-D-gluconate + H2O -> D-gluconate + phosphate  (cytosol)
   Genes: OFLCJFEN_05072 or OFLCJFEN_01151

56. 3-(3-hydroxy-phenyl)propionate hydroxylase (3HPPPNH), EC 1.14.13.127
   3-(3-hydroxyphenyl)propanoate + hydron + NADH(2-) + dioxygen -> 3-(2,3-dihydroxyphenyl)propanoate + H2O + NAD(1-)  (cytosol)
   Genes: OFLCJFEN_03783

57. 2,3-dihydroxypheylpropionate 1,2-dioxygenase (HPPPNDO), EC 1.13.11.16
   3-(2,3-dihydroxyphenyl)propanoate + dioxygen -> hydron + 2-hydroxy-6-oxonona-2,4-dienedioate  (cytosol)
   Genes: OFLCJFEN_03782

58. Hydroxypyruvate reductase (NADH) (HPYRRx), EC 1.1.1.26, 1.1.1.29, 1.1.1.81
   hydron + 3-hydroxypyruvate + NADH(2-) -> D-glycerate + NAD(1-)  (cytosol)
   Genes: OFLCJFEN_03049 or OFLCJFEN_00160

59. 7-?-hydroxysteroid dehydrogenase (CHOLID)
   Cholate c + NAD(1-) -> 3alpha,12alpha-dihydroxy-7-oxo-5beta-cholanate + hydron + NADH(2-)  (cytosol)
   Genes: OFLCJFEN_02441

60. 3-hydroxycinnamate hydroxylase (3HCINNMH), EC 1.14.13.127
   trans-3-coumarate + hydron + NADH(2-) + dioxygen -> trans-caffeate + H2O + NAD(1-)  (cytosol)
   Genes: OFLCJFEN_03783

61. 2,3-dihydroxycinnamate 1,2-dioxygenase (DHCINDO), EC 1.13.11.16
   trans-caffeate + dioxygen -> hydron + 2-hydroxy-6-oxonona-2,4,7-trienedioate  (cytosol)
   Genes: OFLCJFEN_03782

62. Propane-1,2-diol:NADP+ 1-oxidoreductase (PPDOy), EC 1.1.1
   hydron + (R)-lactaldehyde + NADPH(4-) -> (R)-propane-1,2-diol + NADP(3-)  (cytosol)
   Genes: OFLCJFEN_03799

63. 1,3-propanediol dehydrogenase (13PPDH2)
   3-hydroxypropanal + hydron + NADPH(4-) <-> propane-1,3-diol + NADP(3-)  (cytosol)
   Genes: OFLCJFEN_00715

64. acrylyl-CoA reductase (PCNO), EC 1.3.1.-, 1.3.1.84
   NADP(3-) + propionyl-CoA(4-) <-> hydron + NADPH(4-) + acryloyl-CoA(4-)  (cytosol)
   Genes: OFLCJFEN_00474

65. 2,5-diketo-D-gluconate reductase (NADH) (DKGLCNR2x)
   2,5-didehydro-D-gluconate + hydron + NADH(2-) -> 5-dehydro-D-gluconate + NAD(1-)  (cytosol)
   Genes: OFLCJFEN_00160

66. 5-dehydro-D-gluconate reductase (5DGLCNR), EC 1.1.1, 1.1.1.69
   5-dehydro-D-gluconate + hydron + NADPH(4-) -> D-gluconate + NADP(3-)  (cytosol)
   Genes: GAP

67. gamma-glutamyl-gamma aminobutyric acid dehydrogenase (GGGABADr), EC 1.2.1.-
   gamma-glutamyl-gamma-aminobutyraldehyde + H2O + NADP(3-) <-> 4-(L-gamma-glutamylamino)butanoate + 2 hydron + NADPH(4-)  (cytosol)
   Genes: GAP

68. gamma-glutamyl-gamma-aminobutyric acid hydrolase (GGGABAH), EC 3.5.1.94
   4-(L-gamma-glutamylamino)butanoate + H2O -> gamma-aminobutyric acid + L-glutamate(1-)  (cytosol)
   Genes: GAP

69. gamma glutamyl putrescine synthase (GGPTRCS), EC 6.3.1.11
   ATP(4-) + L-glutamate(1-) + 1,4-butanediammonium -> ADP(3-) + gamma-L-glutamylputrescinium(1+) + hydron + phosphate  (cytosol)
   Genes: GAP

70. gamma glutamyl putrescine oxidase (GGPTRCO)
   gamma-L-glutamylputrescinium(1+) + H2O + dioxygen -> gamma-glutamyl-gamma-aminobutyraldehyde + hydrogen peroxide + ammonium  (cytosol)
   Genes: GAP

71. Oxalyl-CoA decarboxylase (OXCDC), EC 4.1.1.8
   hydron + oxalyl-CoA(5-) -> CO2 + formyl-CoA(4-)  (cytosol)
   Genes: OFLCJFEN_01459

72. Formyl-CoA Transferase (FORCT), EC 2.8.3.16
   formyl-CoA(4-) + oxalate(2-) <-> formate + oxalyl-CoA(5-)  (cytosol)
   Genes: OFLCJFEN_01458

73. 2-Dehydro-L-gulonate reductase to gluconate (NADPH) (2DGULRGy)
   2-dehydro-L-idonate + hydron + NADPH(4-) -> D-gluconate + NADP(3-)  (cytosol)
   Genes: OFLCJFEN_00160

74. oxepin-CoA hydrolase/ 3-oxo-5,6-dehydrosuberyl-CoA semialdehyde dehydrogenase (NADP+) (OXCOAHDH)
   2-oxepin-2(3H)-ylideneacetyl-CoA(4-) + 2 H2O + NADP(3-) -> 3-oxo-5,6-dehydrosuberyl-CoA(5-) + 2 hydron + NADPH(4-)  (cytosol)
   Genes: GAP

75. 3-oxo-5,6-dehydrosuberyl-CoA thiolase (OXDHCOAT), EC 2.3.1.223
   3-oxo-5,6-dehydrosuberyl-CoA(5-) + coenzyme A(4-) -> 2,3-didehydroadipoyl-CoA(5-) + acetyl-CoA(4-)  (cytosol)
   Genes: GAP

76. 2,3-dehydroadipyl-CoA hydratase (DHACOAH), EC 4.2.1.17
   2,3-didehydroadipoyl-CoA(5-) + H2O <-> (3S)-hydroxyadipyl-CoA(5-)  (cytosol)
   Genes: GAP

77. 3-hydroxyadipyl-CoA dehydrogenase (NAD+) (HADPCOADH3), EC 1.1.1.157, 1.1.1.35
   (3S)-hydroxyadipyl-CoA(5-) + NAD(1-) <-> hydron + NADH(2-) + 3-oxoadipyl-CoA(5-)  (cytosol)
   Genes: GAP

78. Dihydropteridine reductase (__Ecoli_panGEMs__DHPTDNR)
   6,7-Dihydropteridine + 3 hydron + NADPH(4-) -> 5,6,7,8-tetrahydropteridine + NADP(3-)  (cytosol)
   Genes: OFLCJFEN_03595

79. Dihydropteridine reductase (NADH) (__Ecoli_panGEMs__DHPTDNRN)
   6,7-Dihydropteridine + 3 hydron + NADH(2-) -> 5,6,7,8-tetrahydropteridine + NAD(1-)  (cytosol)
   Genes: OFLCJFEN_03595

80. 2,3-dihydroxyphenylpropionate dehydrogenase (DHPPD), EC 1.3.1.87
   3-(cis-5,6-dihydroxycyclohexa-1,3-dienyl)propanoate + NAD(1-) -> 3-(2,3-dihydroxyphenyl)propanoate + hydron + NADH(2-)  (cytosol)
   Genes: GAP

81. lacaldehyde reductase (S-propane-1,2-diol forming) (LCARSyi)
   hydron + (S)-lactaldehyde + NADPH(4-) -> (S)-propane-1,2-diol + NADP(3-)  (cytosol)
   Genes: OFLCJFEN_03799

82. Cinnamate dioxygenase (CINNDO), EC 1.14.12.19
   trans-cinnamate + hydron + NADH(2-) + dioxygen -> (E)-3-[(5S,6R)-5,6-dihydroxycyclohexa-1,3-dienyl]acrylate + NAD(1-)  (cytosol)
   Genes: GAP

83. 2,3-dihydroxycinnamate dehydrogenase (DHCIND), EC 1.3.1.87
   (E)-3-[(5S,6R)-5,6-dihydroxycyclohexa-1,3-dienyl]acrylate + NAD(1-) -> trans-caffeate + hydron + NADH(2-)  (cytosol)
   Genes: GAP

84. Phenylpropanoate Dioxygenase (PPPNDO), EC 1.14.12.19
   hydron + NADH(2-) + dioxygen + 3-phenylpropionate -> 3-(cis-5,6-dihydroxycyclohexa-1,3-dienyl)propanoate + NAD(1-)  (cytosol)
   Genes: GAP

85. malate decarboxylating oxidoreductase (decarboxylating) (MALDDH), EC 1.1.1.83
   (R)-malate(2-) + NAD(1-) -> CO2 + NADH(2-) + pyruvate  (cytosol)
   Genes: GAP

86. aldehyde dehydrogenase (phenylacetaldehyde, NAD) (ALDD19xr), EC 1.2.1.39, 1.2.1.5
   H2O + NAD(1-) + phenylacetaldehyde <-> 2 hydron + NADH(2-) + phenylacetate  (cytosol)
   Genes: GAP

87. Methylmalonyl-CoA decarboxylase (MMCD), EC 4.1.1.41, 4.1.1.9
   hydron + (S)-methylmalonyl-CoA(5-) -> CO2 + propionyl-CoA(4-)  (cytosol)
   Genes: GAP

88. Phosphate acetyltransferase (PTA2), EC 2.3.1.222, 2.3.1.8
   phosphate + propionyl-CoA(4-) -> coenzyme A(4-) + propanoyl phosphate(2-)  (cytosol)
   Genes: OFLCJFEN_01528

89. acetate-CoA ligase (ADP-forming) (ACCOAL), EC 6.2.1.13
   ATP(4-) + coenzyme A(4-) + propionate -> ADP(3-) + phosphate + propionyl-CoA(4-)  (cytosol)
   Genes: OFLCJFEN_04676 or OFLCJFEN_03791

90. 2-methylcitrate synthase (MCITS), EC 2.3.3.5
   H2O + oxaloacetate(2-) + propionyl-CoA(4-) -> 2-methylcitrate(3-) + coenzyme A(4-) + hydron  (cytosol)
   Genes: OFLCJFEN_03793

91. 2-methylcitrate dehydratase (MCITD), EC 4.2.1.79
   2-methylcitrate(3-) -> (Z)-but-2-ene-1,2,3-tricarboxylate + H2O  (cytosol)
   Genes: OFLCJFEN_03792

92. 2-methylisocitrate dehydratase (MICITDr), EC 4.2.1.99
   (Z)-but-2-ene-1,2,3-tricarboxylate + H2O <-> (2S,3R)-3-hydroxybutane-1,2,3-tricarboxylate  (cytosol)
   Genes: OFLCJFEN_04024

93. methylisocitrate lyase (MCITL2), EC 4.1.3.30
   (2S,3R)-3-hydroxybutane-1,2,3-tricarboxylate <-> pyruvate + succinate(2-)  (cytosol)
   Genes: OFLCJFEN_03794

94. 2-dehydro-3-deoxy-6-phosphogalactonate aldolase (DDPGALA), EC 4.1.2.21, 4.1.2.55
   6-phosphonato-2-dehydro-3-deoxy-D-galactate(3-) <-> glyceraldehyde 3-phosphate(2-) + pyruvate  (cytosol)
   Genes: OFLCJFEN_00010

95. Glyceraldehyde-3-phosphate phosphatase (GAPP)
   glyceraldehyde 3-phosphate(2-) + H2O -> D-glyceraldehyde + phosphate  (cytosol)
   Genes: OFLCJFEN_02334

96. 2-dehydro-3-deoxy-D-arabinonate Aldolase (2DDARAA)
   2-dehydro-3-deoxy-D-arabinonate <-> (Z)-1,2-ethenediol + pyruvate  (cytosol)
   Genes: OFLCJFEN_04261

97. 2-keto-3-deoxy-L-rhamnonate aldolase (LKDRA)
   2-dehydro-3-deoxy-L-rhamnonate <-> (S)-lactaldehyde + pyruvate  (cytosol)
   Genes: OFLCJFEN_01578

98. Propanoyl-CoA: succinate CoA-transferase (PPCSCT), EC 2.8.3.1
   propionyl-CoA(4-) + succinate(2-) -> propionate + succinyl-CoA(5-)  (cytosol)
   Genes: GAP

99. Methylmalonyl-CoA mutase (MMM)
   succinyl-CoA(5-) -> (S)-methylmalonyl-CoA(5-)  (cytosol)
   Genes: OFLCJFEN_00910

100. maltose O-acetyltransferase (MALTATr), EC 2.3.1.79
   acetyl-CoA(4-) + maltose <-> 1-O-acetylmaltose + coenzyme A(4-)  (cytosol)
   Genes: OFLCJFEN_03683

101. D-glucose O-acetyltransferase (GLCATr), EC 2.3.1.79
   acetyl-CoA(4-) + D-glucopyranose <-> 6-O-acetyl-beta-D-glucose + coenzyme A(4-)  (cytosol)
   Genes: OFLCJFEN_03683

102. 2-Oxobutanoate formate lyase (OBTFL), EC 2.3.1, 2.3.1.54
   2-oxobutanoate + coenzyme A(4-) -> formate + propionyl-CoA(4-)  (cytosol)
   Genes: ((OFLCJFEN_03212 and OFLCJFEN_03211) and OFLCJFEN_01279) or (OFLCJFEN_03212 and OFLCJFEN_03211) or (OFLCJFEN_03212 and OFLCJFEN_00597)

103. phenylacetate-CoA ligase (PACCOAL), EC 6.2.1.30
   ATP(4-) + coenzyme A(4-) + phenylacetate -> adenosine 5'-monophosphate(2-) + phenylacetyl-CoA(4-) + diphosphate(3-)  (cytosol)
   Genes: GAP

104. phenylacetyl-CoA thioesterase (PACOAT)
   H2O + phenylacetyl-CoA(4-) -> coenzyme A(4-) + hydron + phenylacetate  (cytosol)
   Genes: GAP

105. 3-oxoadipyl-CoA thiolase (3OXCOAT), EC 2.3.1.16, 2.3.1.174
   coenzyme A(4-) + 3-oxoadipyl-CoA(5-) -> acetyl-CoA(4-) + succinyl-CoA(5-)  (cytosol)
   Genes: GAP

106. acetyl-CoA:acetoacetyl-CoA transferase (ACACCT), EC 2.8.3.8, 2.8.3.9
   acetoacetate + acetyl-CoA(4-) -> acetoacetyl-CoA(4-) + acetate  (cytosol)
   Genes: (OFLCJFEN_01600 and OFLCJFEN_01601) or OFLCJFEN_02366

107. Acetyl-CoA:hexanoate-CoA transferase (HXCT), EC 2.8.3.8
   acetyl-CoA(4-) + hexanoate -> acetate + hexanoyl-CoA(4-)  (cytosol)
   Genes: OFLCJFEN_01600 and OFLCJFEN_01601

108. NADPH-dependent curcumin reductase (CURR)
   curcumin + hydron + NADPH(4-) -> dihydrocurcumin + NADP(3-)  (cytosol)
   Genes: GAP

109. NADPH-dependent dihydrocurcumin reductase (DHCURR)
   dihydrocurcumin + hydron + NADPH(4-) -> NADP(3-) + tetrahydrocurcumin  (cytosol)
   Genes: GAP

110. 3-sulfolactaldehyde reductase (3SLAR)
   hydron + NADH(2-) + 3-sulfolactaldehyde(1-) -> 3-sulfopropanediol(1-) + NAD(1-)  (cytosol)
   Genes: GAP

111. 3-Hydroxypropanal Dehydrogenase (3HPADHi)
   3-hydroxypropanal + H2O + NAD(1-) -> 3-hydroxypropionate + 2 hydron + NADH(2-)  (cytosol)
   Genes: GAP

112. myo-Inositol:oxygen oxidoreductase (INOSTO), EC 1.13.99.1
   myo-inositol + dioxygen <-> D-glucopyranuronate + H2O + hydron  (cytosol)
   Genes: GAP

113. ring 1,2-phenylacetyl-CoA epoxidase (NADPH) (PACCOAE)
   hydron + NADPH(4-) + dioxygen + phenylacetyl-CoA(4-) -> H2O + NADP(3-) + 2-(1,2-epoxy-1,2-dihydrophenyl)acetyl-CoA(4-)  (cytosol)
   Genes: GAP

114. ring 1,2-epoxyphenylacetyl-CoA isomerase (oxepin-CoA forming) (REPHACCOAI)
   2-(1,2-epoxy-1,2-dihydrophenyl)acetyl-CoA(4-) <-> 2-oxepin-2(3H)-ylideneacetyl-CoA(4-)  (cytosol)
   Genes: GAP